Purine synthesis in Acinetobacter lwoffii TG19636
Subsystem of AGORA2 Acinetobacter lwoffii TG19636, a genome-scale metabolic model of Acinetobacter lwoffii TG19636, version 2.01. It holds 12 reactions and 14 genes.

1. adenylsuccinate lyase (ADSL1r), EC 4.3.2.2
   N6-(1,2-Dicarboxyethyl)-AMP <=> AMP + Fumarate  (cytosol)
   Genes: (WP_005266945.1 or B799_RS0115150) or (B799_RS0115150 or WP_005266945.1)

2. adenylosuccinate lyase (ADSL2r), EC 4.3.2.2
   (S)-2-[5-Amino-1-(5-phospho-D-ribosyl)imidazole-4-carboxamido]succinate <=> 5-Amino-1-(5-Phospho-D-ribosyl)imidazole-4-carboxamide + Fumarate  (cytosol)
   Genes: (WP_005266945.1 or B799_RS0115150) or (B799_RS0115150 or WP_005266945.1)

3. Phosphoribosylaminoimidazolecarboxamide Formyltransferase (AICART), EC 2.1.2.3
   10-Formyltetrahydrofolate + 5-Amino-1-(5-Phospho-D-ribosyl)imidazole-4-carboxamide <=> 5-Formamido-1-(5-phospho-D-ribosyl)imidazole-4-carboxamide + 5,6,7,8-Tetrahydrofolate  (cytosol)
   Genes: 1221307.3.2927_12.peg

4. IMP Cyclohydrolase (IMPC), EC 2.1.2.3, 3.5.4.10
   Water + IMP <=> 5-Formamido-1-(5-phospho-D-ribosyl)imidazole-4-carboxamide  (cytosol)
   Genes: 1221307.3.2927_12.peg

5. Glutamine Phosphoribosyldiphosphate Amidotransferase (GLUPRT), EC 2.4.2.14
   L-glutamine + Water + 5-Phospho-alpha-D-ribose 1-diphosphate => L-glutamate + Diphosphate + 5-Phospho-beta-D-ribosylamine  (cytosol)
   Genes: 1221307.3.691.peg

6. phosphoribosylglycinamide synthetase (PRAGS), EC 6.3.4.13
   ATP + Glycine + 5-Phospho-beta-D-ribosylamine => ADP + N1-(5-Phospho-D-ribosyl)glycinamide + proton + hydrogenphosphate  (cytosol)
   Genes: 1221307.3.2928.peg

7. phosphoribosylglycinamide formyltransferase, irreversible (GARFTi), EC 2.1.2.2
   10-Formyltetrahydrofolate + N1-(5-Phospho-D-ribosyl)glycinamide => N2-Formyl-N1-(5-phospho-D-ribosyl)glycinamide + proton + 5,6,7,8-Tetrahydrofolate  (cytosol)
   Genes: 1221307.3.2666_4.peg or 1221307.3.376_3.peg

8. Phosphoribosylformylglycinamidine Synthase (PRFGS), EC 6.3.5.3
   ATP + N2-Formyl-N1-(5-phospho-D-ribosyl)glycinamide + L-glutamine + Water => ADP + 2-(Formamido)-N1-(5-phospho-D-ribosyl)acetamidine + L-glutamate + proton + hydrogenphosphate  (cytosol)
   Genes: 1221307.3.3015_5_6.peg or 1221307.3.3015_5_6.peg

9. phosphoribosylaminoimidazole synthase (PRAIS), EC 6.3.3.1
   ATP + 2-(Formamido)-N1-(5-phospho-D-ribosyl)acetamidine => ADP + 5-amino-1-(5-phospho-D-ribosyl)imidazole + 2 proton + hydrogenphosphate  (cytosol)
   Genes: 1221307.3.377_8.peg

10. Phosphoribosylaminoimidazole carboxylase (AIRC4), EC 4.1.1.21
   5-amino-1-(5-phospho-D-ribosyl)imidazole + ATP + Bicarbonate => 5-amino-1-(5-phospho-D-ribosyl)imidazole-4-carboxylate + ADP + proton + hydrogenphosphate  (cytosol)
   Genes: 1221307.3.1132_22.peg or 1221307.3.1133_9.peg

11. phosphoribosylaminoimidazolesuccinocarboxamide synthase (PRASCSi), EC 6.3.2.6
   5-amino-1-(5-phospho-D-ribosyl)imidazole-4-carboxylate + L-aspartate + ATP => (S)-2-[5-Amino-1-(5-phospho-D-ribosyl)imidazole-4-carboxamido]succinate + ADP + proton + hydrogenphosphate  (cytosol)
   Genes: 1221307.3.1434_10.peg

12. GAR transformylase-T (GART), EC 2.1.2.-
   ATP + Formate + N1-(5-Phospho-D-ribosyl)glycinamide => ADP + N2-Formyl-N1-(5-phospho-D-ribosyl)glycinamide + proton + hydrogenphosphate  (cytosol)
   Genes: B799_RS0114340 or WP_004645529.1

Genes: WP_005266945.1, B799_RS0115150, 1221307.3.2927_12.peg, 1221307.3.1132_22.peg, 1221307.3.1133_9.peg, 1221307.3.2666_4.peg, 1221307.3.376_3.peg, B799_RS0114340, WP_004645529.1, 1221307.3.691.peg, 1221307.3.2928.peg, 1221307.3.377_8.peg, 1221307.3.1434_10.peg, 1221307.3.3015_5_6.peg